Transport reactions in Homo sapiens (part 17 of 20)
Subsystem of blankName (saracardoso/Metabolic_Models), a genome-scale metabolic model of Homo sapiens. It holds 4034 reactions and 586 genes.

- ATP [cytosol] + H2O [cytosol] + sphingosine-1-phosphate [cytosol] => ADP [cytosol] + H+ [cytosol] + Pi [cytosol] + sphingosine-1-phosphate [extracellular]. Export Mediated by ATP Binding Cassette (ABC) Transporters (EC 3.6.3.44), encoded by ABCC1 or ABCA1.
- tyramine [cytosol] => tyramine [extracellular]. Tyraminium Transport, Cytosol (EC 3.6.3.44), encoded by SLC22A2 or SLC22A3 or SLC22A1. PMID 16722235. Closed in the default model.
- 1,3-diaminopropane [cytosol] <=> 1,3-diaminopropane [extracellular]. Facilitated Diffusion Through Uniport Octs Transporters into Extracellular Space, encoded by SLC22A2 or SLC22A3 or SLC22A1. PMID 23458604, 21128598.
- 3,4-dihydroxyphenylacetate [cytosol] <=> 3,4-dihydroxyphenylacetate [extracellular]. (3, 4-Dihydroxyphenyl)Acetate (Dopac) Transport, Cytosol, encoded by SLC22A8 or SLC22A6. PMID 14737013.
- 3,4-dihydroxymandelate [cytosol] <=> 3,4-dihydroxymandelate [extracellular]. 3, 4-Dihydroxymandelate Transport, Cytosol, encoded by SLC22A8 or SLC22A6. PMID 14737013.
- 5-methoxytryptophol [cytosol] <=> 5-methoxytryptophol [extracellular]. 5-Methoxytryptophol Transport, Cytosol, encoded by SLC22A8 or SLC22A6. PMID 14737013.
- isobutyrylglycine [mitochondria] => isobutyrylglycine [cytosol]. Transport of Isobutyrylglycine into Cytosol, no gene assigned. PMID 20836999. Closed in the default model.
- isobutyrylglycine [cytosol] => isobutyrylglycine [extracellular]. Transport of Isobutyrylglycine into Extracellular Space (EC 3.1.2.2), no gene assigned. PMID 20836999. Closed in the default model.
- N-acetyl-L-cysteine [mitochondria] <=> N-acetyl-L-cysteine [cytosol]. Transport of N-Acetyl-L-Cysteine into Cytosol, no gene assigned.
- N-acetyl-L-cysteine [cytosol] <=> N-acetyl-L-cysteine [extracellular]. Transport of N-Acetyl-L-Cysteine into Extracellular Space, no gene assigned.
- 4-coumarate [mitochondria] <=> 4-coumarate [cytosol]. Transport of Trans-4-Coumarate, Mitochondrial, no gene assigned.
- 4-hydroxybenzoate [cytosol] => 4-hydroxybenzoate [extracellular]. Transport of 4-Hydroxybenzoate, Extracellular Space, no gene assigned.
- succinate semialdehyde [mitochondria] => succinate semialdehyde [cytosol]. Transport of Succinic Semialdehyde, Mitochondrial, no gene assigned. Closed in the default model.
- succinate semialdehyde [cytosol] => succinate semialdehyde [extracellular]. Transport of Succinic Semialdehyde, Extracellular Space (EC 3.1.2.2), no gene assigned. Closed in the default model.
- 15(R)-HEPE [endoplasmic reticulum] + ATP [endoplasmic reticulum] + H2O [endoplasmic reticulum] => 15(R)-HEPE [cytosol] + ADP [endoplasmic reticulum] + H+ [endoplasmic reticulum] + Pi [endoplasmic reticulum]. Transport of 15(R)-HEPE, Endoplasmatic Reticulum, Active Transport, no gene assigned. PMID 24653705, 9831619, 5555776, 23104810. Closed in the default model.
- 15(R)-HEPE [cytosol] + ATP [cytosol] + H2O [cytosol] => ADP [cytosol] + H+ [cytosol] + Pi [cytosol] + 15(R)-HEPE [extracellular]. Transport of 15(R)-HEPE, Extracellular Space, Active Transport (EC 3.1.2.2), no gene assigned. PMID 24653705, 9831619, 5555776, 23104810.
- ecgonine-methyl ester [endoplasmic reticulum] <=> ecgonine-methyl ester [cytosol]. Transport of Succinic Semialdehyde, Mitochondrial, no gene assigned.
- ecgonine-methyl ester [cytosol] <=> ecgonine-methyl ester [extracellular]. Transport of Succinic Semialdehyde, Extracellular Space, no gene assigned.
- 12-hydroxy-arachidonate [endoplasmic reticulum] + ATP [endoplasmic reticulum] + H2O [endoplasmic reticulum] => ADP [endoplasmic reticulum] + H+ [endoplasmic reticulum] + Pi [endoplasmic reticulum] + 12-hydroxy-arachidonate [cytosol]. Transport of 12 Hydroxy Arachidonic Acid, Endoplasmatic Reticulum, Active Transport, no gene assigned. PMID 9831619, 5555776, 23104810.
- ATP [cytosol] + H2O [cytosol] + 12-hydroxy-arachidonate [cytosol] => ADP [cytosol] + H+ [cytosol] + Pi [cytosol] + 12-hydroxy-arachidonate [extracellular]. Transport of 12 Hydroxy Arachidonic Acid, Extracellular Space, Active Transport, no gene assigned. PMID 9831619, 5555776, 23104810.
- 18-hydroxy-arachidonate [endoplasmic reticulum] + ATP [endoplasmic reticulum] + H2O [endoplasmic reticulum] => ADP [endoplasmic reticulum] + H+ [endoplasmic reticulum] + Pi [endoplasmic reticulum] + 18-hydroxy-arachidonate [cytosol]. Transport of 18 Hydroxy Arachidonic Acid, Endoplasmatic Reticulum, Active Transport, no gene assigned. PMID 9831619, 5555776, 23104810.
- ATP [cytosol] + H2O [cytosol] + 18-hydroxy-arachidonate [cytosol] => ADP [cytosol] + H+ [cytosol] + Pi [cytosol] + 18-hydroxy-arachidonate [extracellular]. Transport of 18 Hydroxy Arachidonic Acid, Extracellular Space, Active Transport, no gene assigned. PMID 9831619, 5555776, 23104810.
- squalene [endoplasmic reticulum] => squalene [cytosol]. Transport of Squalene, Endoplasmatic Reticulum, within Chylomicron, no gene assigned. PMID 10998465. Closed in the default model.
- squalene [cytosol] => squalene [extracellular]. Transport of Squalene, Extracellular Space, within Chylomicron, no gene assigned. PMID 10998465.
- 5-guanidino-2-oxopentanoate [peroxisome] <=> 5-guanidino-2-oxopentanoate [cytosol]. Transport of 5-Guanidino-2-Oxopentanoic Acid, Peroxisomal, no gene assigned.
- 5-guanidino-2-oxopentanoate [cytosol] <=> 5-guanidino-2-oxopentanoate [extracellular]. Transport of 5-Guanidino-2-Oxopentanoic Acid, Extracellular, no gene assigned.
- ATP [cytosol] + dehydroepiandrosterone [cytosol] + H2O [cytosol] => ADP [cytosol] + H+ [cytosol] + Pi [cytosol] + dehydroepiandrosterone [extracellular]. Transport of 3Beta-Hydroxyandrost-5-En-17-One, no gene assigned. PMID 15448171.
- 16alpha-hydroxydehydroepiandrosterone [endoplasmic reticulum] + ATP [cytosol] + H2O [cytosol] => ADP [cytosol] + H+ [cytosol] + Pi [cytosol] + 16alpha-hydroxydehydroepiandrosterone [cytosol]. Transport of 16Alpha-Hydroxydehydroepiandrosterone, Endoplasmatic Reticulum, no gene assigned. PMID 15290871.
- ATP [cytosol] + H2O [cytosol] + 16alpha-hydroxydehydroepiandrosterone [cytosol] => ADP [cytosol] + H+ [cytosol] + Pi [cytosol] + 16alpha-hydroxydehydroepiandrosterone [extracellular]. Transport of 16Alpha-Hydroxydehydroepiandrosterone, Extracellular, encoded by ABCB1. PMID 15290871.
- 5alpha-androstane-3,17-dione [endoplasmic reticulum] + ATP [cytosol] + H2O [cytosol] => 5alpha-androstane-3,17-dione [cytosol] + ADP [cytosol] + H+ [cytosol] + Pi [cytosol]. Transport of 5Alpha-Androstane-3, 17-Dione, Endoplasmatic Reticulum, no gene assigned. PMID 15290871. Closed in the default model.
- 5alpha-androstane-3,17-dione [cytosol] + ATP [cytosol] + H2O [cytosol] => ADP [cytosol] + H+ [cytosol] + Pi [cytosol] + 5alpha-androstane-3,17-dione [extracellular]. Transport of 5Alpha-Androstane-3, 17-Dione, Extracellular, encoded by ABCB1. PMID 15290871.
- ATP [cytosol] + estrone [cytosol] + H2O [cytosol] => ADP [cytosol] + H+ [cytosol] + Pi [cytosol] + estrone [extracellular]. Transport of Estrone, Extracellular, no gene assigned. PMID 15290871, 11105986.
- 2-hydroxyestrone [cytosol] + ATP [cytosol] + H2O [cytosol] => ADP [cytosol] + H+ [cytosol] + Pi [cytosol] + 2-hydroxyestrone [extracellular]. Transport of 2-Hydroxyestrone, Extracellular, no gene assigned. PMID 15290871, 11105986.
- cholesterol-ester-palm [endoplasmic reticulum] => cholesterol-ester-palm [cytosol]. Transport of Cholesterol-Ester-Palm, Endoplasmatic Reticulum, within Lipoproteins, no gene assigned. PMID 10998465. Closed in the default model.
- cholesterol-ester-palm [cytosol] => cholesterol-ester-palm [extracellular]. Transport of Cholesterol-Ester-Palm, Extracellular Space, within Lipoproteins, no gene assigned. PMID 10998465. Closed in the default model.
- 24-hydroxycholesterol [endoplasmic reticulum] => 24-hydroxycholesterol [cytosol]. Transport of (24S)-24-Hydroxycholesterol, Endoplasmatic Reticulum, within Lipoproteins, no gene assigned. PMID 10998465. Closed in the default model.
- 24-hydroxycholesterol [cytosol] => 24-hydroxycholesterol [extracellular]. Transport of (24S)-24-Hydroxycholesterol, Extracellular Space, within Lipoproteins, no gene assigned. PMID 10998465.
- 25-hydroxycholesterol [endoplasmic reticulum] => 25-hydroxycholesterol [cytosol]. Transport of 25-Hydroxycholesterol, Endoplasmatic Reticulum, within Lipoproteins, no gene assigned. PMID 10998465.
- 25-hydroxycholesterol [cytosol] => 25-hydroxycholesterol [extracellular]. Transport of 25-Hydroxycholesterol, Extracellular Space, within Lipoproteins, no gene assigned. PMID 10998465.
- desmosterol [endoplasmic reticulum] => desmosterol [cytosol]. Transport of Desmosterol, Endoplasmatic Reticulum, within Lipoproteins, no gene assigned. PMID 10998465. Closed in the default model.
- desmosterol [cytosol] => desmosterol [extracellular]. Transport of Desmosterol, Extracellular Space, within Lipoproteins, no gene assigned. PMID 10998465.
- 3-iodo-L-tyrosine [cytosol] + Na+ [extracellular] <=> Na+ [cytosol] + 3-iodo-L-tyrosine [extracellular]. Transport of 3-Iodo-L-Tyrosine, no gene assigned.
- 3,5-diiodo-L-tyrosine [cytosol] + Na+ [extracellular] <=> Na+ [cytosol] + 3,5-diiodo-L-tyrosine [extracellular]. Transport of 3, 5-Diiodo-L-Tyrosine, no gene assigned.
- 13-cis-retinoate [cytosol] <=> 13-cis-retinoate [extracellular]. Transport of 13-Cis-Retinoate, no gene assigned.
- 9-cis-retinoate [cytosol] <=> 9-cis-retinoate [extracellular]. Transport of 9-Cis-Retinoate, no gene assigned.
- 2,5-dihydroxybenzoate [cytosol] <=> 2,5-dihydroxybenzoate [extracellular]. 2, 5-Dihydroxybenzoate Diffusion, Cytosol, no gene assigned.
- formyl-N-acetyl-5-methoxykynurenamine [cytosol] <=> formyl-N-acetyl-5-methoxykynurenamine [extracellular]. Formyl-N-Acetyl-5-Methoxykynurenamine Diffusion, Cytosol, no gene assigned.
- peroxynitrite [cytosol] <=> peroxynitrite [extracellular]. Peroxynitrite Diffusion, Cytosol, no gene assigned. PMID 19267456.
- homocysteine-thiolactone [cytosol] <=> homocysteine-thiolactone [extracellular]. Transport of HomocysteineThiolactone, no gene assigned. PMID 22406444.
- ATP [cytosol] + gamma-glutamyl-cysteine [cytosol] + H2O [cytosol] => ADP [cytosol] + H+ [cytosol] + Pi [cytosol] + gamma-glutamyl-cysteine [extracellular]. Transport (ATP-Dependent) into Extracellular Space, no gene assigned. PMID 12897433.
- melatonin [cytosol] => melatonin [extracellular]. Melatonin Diffusion, Cytosol, no gene assigned. PMID 15649735.
- 6-hydroxymelatonin [cytosol] => 6-hydroxymelatonin [extracellular]. 6-Hydroxymelatonin Diffusion, Cytosol, no gene assigned.
- picolinic acid [cytosol] <=> picolinic acid [extracellular]. Assumed Passive Diffusion into Extracellular Space, no gene assigned.
- uroporphyrin I [cytosol] <=> uroporphyrin I [extracellular]. Assumed Passive Diffusion into Extracellular Space, no gene assigned.
- porphobilinogen [cytosol] <=> porphobilinogen [extracellular]. Assumed Passive Diffusion into Extracellular Space, no gene assigned.
- propane-1,2-diol [cytosol] <=> propane-1,2-diol [extracellular]. Assumed Passive Diffusion into Extracellular Space, no gene assigned.
- S-adenosylmethioninamine [cytosol] <=> S-adenosylmethioninamine [extracellular]. Assumed Passive Diffusion into Extracellular Space, no gene assigned. PMID 12031851.
- L-xylulose [cytosol] <=> L-xylulose [extracellular]. Assumed Passive Diffusion into Extracellular Space, no gene assigned.
- D-xylulose [cytosol] <=> D-xylulose [extracellular]. Assumed Passive Diffusion into Extracellular Space, no gene assigned.
- D-gluconic acid [cytosol] <=> D-gluconic acid [extracellular]. Assumed Passive Diffusion into Extracellular Space, no gene assigned.
- malonic-dialdehyde [cytosol] <=> malonic-dialdehyde [extracellular]. Assumed Passive Diffusion into Extracellular Space, no gene assigned. PMID 7132582.
- imidazole-4-acetate [extracellular] <=> imidazole-4-acetate [cytosol]. Assumed Passive Diffusion into Extracellular Space, no gene assigned.
- sphinganine [extracellular] <=> sphinganine [cytosol]. Passive Diffusion into Extracellular Space, no gene assigned. PMID 16009329, 25133174.
- sphinganine [cytosol] <=> sphinganine [endoplasmic reticulum]. MAR08737, no gene assigned.
- 2-arachidonoylglycerol [cytosol] <=> 2-arachidonoylglycerol [extracellular]. Assumed Passive Diffusion into Extracellular Space, no gene assigned. PMID 16808043, 25817877.
- 12,13-hydroxyoctadec-9(z)-enoate [cytosol] + ATP [cytosol] + H2O [cytosol] => ADP [cytosol] + H+ [cytosol] + Pi [cytosol] + 12,13-hydroxyoctadec-9(z)-enoate [extracellular]. Transport (ATP-Dependent) into Extracellular Space, no gene assigned. PMID 9831619, 5555776, 23104810.
- 9,10-hydroxyoctadec-12(Z)-enoate [cytosol] + ATP [cytosol] + H2O [cytosol] => ADP [cytosol] + H+ [cytosol] + Pi [cytosol] + 9,10-hydroxyoctadec-12(Z)-enoate [extracellular]. Transport (ATP-Dependent) into Extracellular Space, no gene assigned. PMID 9831619, 5555776, 23104810.
- fructose-1,6-bisphosphate [cytosol] <=> fructose-1,6-bisphosphate [extracellular]. Transport to Extracellular Space, no gene assigned.
- cocaine [extracellular] <=> cocaine [cytosol]. Transport of Cocaine, no gene assigned.
- cocaine [cytosol] <=> cocaine [endoplasmic reticulum]. Transport of Cocaine, Endoplasmic Reticulum, no gene assigned.
- 5-amino-2-oxopentanoic acid [peroxisome] <=> 5-amino-2-oxopentanoic acid [cytosol]. Transport of 5-Amino-2-Oxopentanoic Acid, Peroxisome, no gene assigned.
- 5-amino-2-oxopentanoic acid [cytosol] <=> 5-amino-2-oxopentanoic acid [extracellular]. Transport of 5-Amino-2-Oxopentanoic Acid, Extracellular, no gene assigned.
- lanosterol [endoplasmic reticulum] => lanosterol [cytosol]. Transport of Lanosterol, Endoplasmic Reticulum, no gene assigned. Closed in the default model.
- lanosterol [cytosol] => lanosterol [extracellular]. Transport of Lanosterol, no gene assigned. PMID 10998465.
- Dopamine 4-O-Sulphate [cytosol] => Dopamine 4-O-Sulphate [extracellular]. Dopamine 4-0-Sulfate Transport (Diffusion), no gene assigned. PMID 23826355.
- ATP [cytosol] + H2O [cytosol] + Dopamine-4-O-Glucuronide [cytosol] => ADP [cytosol] + H+ [cytosol] + Pi [cytosol] + Dopamine-4-O-Glucuronide [extracellular]. Dopamine 4-O-Glucuronide Transport (EC 3.6.3.44), encoded by ABCC1. Closed in the default model.
- ATP [cytosol] + H2O [cytosol] + Dopamine-3-O-Glucuronide [cytosol] => ADP [cytosol] + H+ [cytosol] + Pi [cytosol] + Dopamine-3-O-Glucuronide [extracellular]. Dopamine 3-O-Glucuronide Transport (EC 3.6.3.44), encoded by ABCC1. PMID 8640791. Closed in the default model.
- 5-S-glutathionyl-L-dopa [cytosol] + ATP [cytosol] + H2O [cytosol] => ADP [cytosol] + H+ [cytosol] + Pi [cytosol] + 5-S-glutathionyl-L-dopa [extracellular]. Transport of 5-S-Glutathionyl-L-Dopa (EC 3.6.3.44), encoded by RALBP1 or ABCC1. PMID 9164836.
- 5-S-cysteinyldopa [cytosol] => 5-S-cysteinyldopa [extracellular]. Transport of 5-S-Cysteinyldopa, no gene assigned. Closed in the default model.
- ATP [cytosol] + H2O [cytosol] + 4-S-Glutathionyl-5,6-Dihydroxyindoline [cytosol] => ADP [cytosol] + H+ [cytosol] + Pi [cytosol] + 4-S-Glutathionyl-5,6-Dihydroxyindoline [extracellular]. Transport of 4-S-Glutathionyl-5, 6-Dihydroxyindoline, no gene assigned.
- 5-S-Cysteinyldopamine [cytosol] => 5-S-Cysteinyldopamine [extracellular]. Transport of 5-S-Cysteinyldopamine, no gene assigned. Closed in the default model.
- 5-S-glutathionyl-dopamine [cytosol] + ATP [cytosol] + H2O [cytosol] => ADP [cytosol] + H+ [cytosol] + Pi [cytosol] + 5-S-glutathionyl-dopamine [extracellular]. Transport of 5-S-Glutathionyl-Dopamine (EC 3.6.3.44), encoded by RALBP1 or ABCC1.
- 6,7-dihydroxy-1,2,3,4-tetrahydroisoquinoline [cytosol] => 6,7-dihydroxy-1,2,3,4-tetrahydroisoquinoline [extracellular]. Transport of 6, 7-Dihydroxy-1, 2, 3, 4-Tetrahydroisoquinoline, no gene assigned. PMID 8420138. Closed in the default model.
- 1,2-dehydrosalsolinol [cytosol] <=> 1,2-dehydrosalsolinol [extracellular]. Transport of 6, 7-Dihydroxy-1, 2, 3, 4-Tetrahydroisoquinoline, no gene assigned. PMID 8420138.
- GA1 [extracellular] => GA1 [lysosome]. Ganglioside Ga1 (Asialo Gm1) Endocytosis, no gene assigned.
- Galactosyl Glucosyl Ceramide [extracellular] => Galactosyl Glucosyl Ceramide [Golgi apparatus]. Lactosylceramide Endocytosis, no gene assigned. Closed in the default model.
- Galactosyl Glucosyl Ceramide [extracellular] => Galactosyl Glucosyl Ceramide [lysosome]. Lactosylceramide Endocytosis, no gene assigned. Closed in the default model.
- GD3 [extracellular] => GD3 [Golgi apparatus]. Ganglioside Gd3 Endocytosis, no gene assigned.
- GD3 [extracellular] => GD3 [lysosome]. Ganglioside Gd3 Endocytosis, no gene assigned. Closed in the default model.
- GD3 [lysosome] => GD3 [cytosol]. Transport of Gd3, Lysosomal, no gene assigned.
- Ganglioside Gm1 [extracellular] => Ganglioside Gm1 [lysosome]. Ganglioside Gm1 Endocytosis, no gene assigned.
- GM2 [extracellular] => GM2 [Golgi apparatus]. Ganglioside Gm2 Endocytosis, no gene assigned.
- GM2 [extracellular] => GM2 [lysosome]. Ganglioside Gm2 Endocytosis, no gene assigned.
- 19-hydroxytestosterone [cytosol] <=> 19-hydroxytestosterone [endoplasmic reticulum]. Omega Hydroxy Testosterone Transport, no gene assigned.
- UDP-galactose [cytosol] => UDP-galactose [nucleus]. UDPgalactose Transport (Nuclear), no gene assigned. Closed in the default model.
- UDP-galactose [cytosol] => UDP-galactose [endoplasmic reticulum]. UDPgalactose Transport, Endoplasmatic Reticulum, no gene assigned. Closed in the default model.
- (9Z,12Z,15Z,18Z)-tetracosatetraenoyl-CoA [cytosol] <=> (9Z,12Z,15Z,18Z)-tetracosatetraenoyl-CoA [mitochondria]. Fatty Acid Intracellular Transport, Mitochondrial, no gene assigned.
- (6Z,9Z,12Z,15Z,18Z)-tetracosapentaenoyl-CoA [cytosol] <=> (6Z,9Z,12Z,15Z,18Z)-tetracosapentaenoyl-CoA [mitochondria]. Fatty Acid Intracellular Transport, Mitochondrial, no gene assigned.
- (9Z,12Z,15Z,18Z,21Z)-tetracosapentaenoyl-CoA [cytosol] <=> (9Z,12Z,15Z,18Z,21Z)-tetracosapentaenoyl-CoA [mitochondria]. Fatty Acid Intracellular Transport, Mitochondrial, no gene assigned.
- 3,4-Dihydroxyphenylethanol [extracellular] <=> 3,4-Dihydroxyphenylethanol [cytosol]. Transport of 3, 4-Dihydroxyphenylethanol via Passive Diffusion, no gene assigned.
- D-galactosyl-N-acylsphingosine [cytosol] => D-galactosyl-N-acylsphingosine [endoplasmic reticulum]. Galactocerebroside Intracellular Transport, no gene assigned. Closed in the default model.
- D-galactosyl-N-acylsphingosine [cytosol] => D-galactosyl-N-acylsphingosine [nucleus]. Galactocerebroside Intracellular Transport, no gene assigned. Closed in the default model.
- ceramide pool [cytosol] => ceramide pool [nucleus]. Ceramide Transport Protei, no gene assigned. Closed in the default model.
- GD1a [Golgi apparatus] => GD1a [cytosol]. Transport of Gd1A, no gene assigned. Closed in the default model.
- ADP [Golgi apparatus] + ATP [cytosol] => ADP [cytosol] + ATP [Golgi apparatus]. ADP/ATP Transporter, Golgi, no gene assigned.
- GD1b [cytosol] <=> GD1b [lysosome]. Transport of Gd1B, no gene assigned.
- PAP [lysosome] => PAP [cytosol]. Adenosine 3', 5'-Bisphosphate Lysosome Transport, no gene assigned. Closed in the default model.
- ATP [cytosol] + H2O [cytosol] + Cholic acid-24glucuronide, CA-24G [cytosol] => ADP [cytosol] + H+ [cytosol] + Pi [cytosol] + Cholic acid-24glucuronide, CA-24G [extracellular]. Glucuronidated bile acid excretion (CA-24G), encoded by ABCC2 or ABCC3 or ABCG2. PMID 10529008, 25210150. Closed in the default model.
- Cholic acid-24glucuronide, CA-24G [cytosol] => Cholic acid-24glucuronide, CA-24G [endoplasmic reticulum]. Glucuronidated Compound Transport (CA-24G), no gene assigned. Closed in the default model.
- ATP [cytosol] + H2O [cytosol] + Chenodeoxycholic acid-24glucuronide, CDCA-24G [cytosol] => ADP [cytosol] + H+ [cytosol] + Pi [cytosol] + Chenodeoxycholic acid-24glucuronide, CDCA-24G [extracellular]. Glucuronidated bile acid excretion (CDCA-24G), encoded by ABCC2 or ABCB11 or ABCC3 or ABCG2. PMID 10529008, 25210150. Closed in the default model.
- Chenodeoxycholic acid-24glucuronide, CDCA-24G [cytosol] => Chenodeoxycholic acid-24glucuronide, CDCA-24G [endoplasmic reticulum]. Glucuronidated Compound Transport (CDCA-24G), no gene assigned. Closed in the default model.
- ATP [cytosol] + H2O [cytosol] + Chenodeoxycholic acid-3glucuronide, CDCA-3G [cytosol] => ADP [cytosol] + H+ [cytosol] + Pi [cytosol] + Chenodeoxycholic acid-3glucuronide, CDCA-3G [extracellular]. Glucuronidated bile acid excretion (CDCA-3G), encoded by ABCC2 or ABCB11 or ABCC3 or ABCG2. PMID 10529008, 25210150. Closed in the default model.
- Chenodeoxycholic acid-3glucuronide, CDCA-3G [cytosol] => Chenodeoxycholic acid-3glucuronide, CDCA-3G [endoplasmic reticulum]. Glucuronidated Compound Transport (CDCA-3G), no gene assigned. Closed in the default model.
- ATP [cytosol] + H2O [cytosol] + Deoxycholic acid-24glucuronide, CDA-24G [cytosol] => ADP [cytosol] + H+ [cytosol] + Pi [cytosol] + Deoxycholic acid-24glucuronide, CDA-24G [extracellular]. Glucuronidated bile acid excretion (DCA-24g), encoded by ABCC2 or ABCB11 or ABCC3 or ABCG2. PMID 10529008, 25210150. Closed in the default model.
- Deoxycholic acid-24glucuronide, CDA-24G [cytosol] => Deoxycholic acid-24glucuronide, CDA-24G [endoplasmic reticulum]. Glucuronidated Compound Transport (DCA-24g), no gene assigned. Closed in the default model.
- ATP [cytosol] + H2O [cytosol] + Deoxycholic acid-3glucuronide, CDA-3G [cytosol] => ADP [cytosol] + H+ [cytosol] + Pi [cytosol] + Deoxycholic acid-3glucuronide, CDA-3G [extracellular]. Glucuronidated bile acid excretion (DCA-3G), encoded by ABCC2 or ABCB11 or ABCC3 or ABCG2. PMID 10529008, 25210150. Closed in the default model.
- Deoxycholic acid-3glucuronide, CDA-3G [cytosol] => Deoxycholic acid-3glucuronide, CDA-3G [endoplasmic reticulum]. Glucuronidated Compound Transport (DCA-3G), no gene assigned. Closed in the default model.
- ATP [cytosol] + H2O [cytosol] + Hyocholic acid-24glucuronide, HCA-24G [cytosol] => ADP [cytosol] + H+ [cytosol] + Pi [cytosol] + Hyocholic acid-24glucuronide, HCA-24G [extracellular]. Glucuronidated bile acid excretion (HCA-24G), encoded by ABCC2 or ABCB11 or ABCC3 or ABCG2. PMID 10529008, 25210150. Closed in the default model.
- Hyocholic acid-24glucuronide, HCA-24G [cytosol] => Hyocholic acid-24glucuronide, HCA-24G [endoplasmic reticulum]. Glucuronidated Compound Transport (HCA-24G), no gene assigned. Closed in the default model.
- ATP [cytosol] + H2O [cytosol] + Hyocholic acid-6glucuronide, HCA-6G [cytosol] => ADP [cytosol] + H+ [cytosol] + Pi [cytosol] + Hyocholic acid-6glucuronide, HCA-6G [extracellular]. Glucuronidated bile acid excretion (HCA-6G), encoded by ABCC2 or ABCB11 or ABCC3 or ABCG2. PMID 10529008, 25210150. Closed in the default model.
- Hyocholic acid-6glucuronide, HCA-6G [cytosol] => Hyocholic acid-6glucuronide, HCA-6G [endoplasmic reticulum]. Glucuronidated Compound Transport (HCA-6G), no gene assigned. Closed in the default model.
- ATP [cytosol] + H2O [cytosol] + Hyodeoxycholic acid-24glucuronide, HDCA-24G [cytosol] => ADP [cytosol] + H+ [cytosol] + Pi [cytosol] + Hyodeoxycholic acid-24glucuronide, HDCA-24G [extracellular]. Glucuronidated bile acid excretion (HDCA-24G), encoded by ABCC2 or ABCB11 or ABCC3 or ABCG2. PMID 10529008, 25210150. Closed in the default model.
- Hyodeoxycholic acid-24glucuronide, HDCA-24G [cytosol] => Hyodeoxycholic acid-24glucuronide, HDCA-24G [endoplasmic reticulum]. Glucuronidated Compound Transport (HDCA-24G), no gene assigned. Closed in the default model.
- ATP [cytosol] + H2O [cytosol] + Hyodeoxycholic acid-6glucuronide, HDCA-6G [cytosol] => ADP [cytosol] + H+ [cytosol] + Pi [cytosol] + Hyodeoxycholic acid-6glucuronide, HDCA-6G [extracellular]. Glucuronidated bile acid excretion (HDCA-6G), encoded by ABCC2 or ABCB11 or ABCC3 or ABCG2. PMID 10529008, 25210150. Closed in the default model.
- Hyodeoxycholic acid-6glucuronide, HDCA-6G [cytosol] => Hyodeoxycholic acid-6glucuronide, HDCA-6G [endoplasmic reticulum]. Glucuronidated Compound Transport (HDCA-6G), no gene assigned. Closed in the default model.
- ATP [cytosol] + H2O [cytosol] + Lithocholic acid-24glucuronide, CDCA-24G [cytosol] => ADP [cytosol] + H+ [cytosol] + Pi [cytosol] + Lithocholic acid-24glucuronide, CDCA-24G [extracellular]. Glucuronidated bile acid excretion (LCA-24G), encoded by ABCC2 or ABCB11 or ABCC3 or ABCG2. PMID 10529008, 25210150. Closed in the default model.
- Lithocholic acid-24glucuronide, CDCA-24G [cytosol] => Lithocholic acid-24glucuronide, CDCA-24G [endoplasmic reticulum]. Glucuronidated Compound Transport (LCA-24G), no gene assigned. Closed in the default model.
- ATP [cytosol] + H2O [cytosol] + Lithocholic acid-3glucuronide, CDCA-3G [cytosol] => ADP [cytosol] + H+ [cytosol] + Pi [cytosol] + Lithocholic acid-3glucuronide, CDCA-3G [extracellular]. Glucuronidated bile acid excretion (LCA-3G), encoded by ABCC2 or ABCB11 or ABCC3 or ABCG2. PMID 10529008, 25210150. Closed in the default model.
- Lithocholic acid-3glucuronide, CDCA-3G [cytosol] => Lithocholic acid-3glucuronide, CDCA-3G [endoplasmic reticulum]. Glucuronidated Compound Transport (LCA-3G), no gene assigned. Closed in the default model.
- hyodeoxycholate [cytosol] => hyodeoxycholate [endoplasmic reticulum]. Bile salt transport (hyodeoxycholic acid), no gene assigned. PMID 15975683. Closed in the default model.
- 1-alpha,25-dihydroxyvitamin D2 [mitochondria] => 1-alpha,25-dihydroxyvitamin D2 [cytosol]. 1A25HVITD2tm, no gene assigned. Closed in the default model.
- 1-alpha,25-dihydroxyvitamin D2 [cytosol] => 1-alpha,25-dihydroxyvitamin D2 [extracellular]. 1A25HVITD2t, no gene assigned. Closed in the default model.
- H+ [inner mitochondria] => H+ [mitochondria]. Htmi, encoded by SLC25A14 or UCP1 or SLC25A27 or UCP3 or UCP2. Closed in the default model.
- biomass [cytosol] => biomass [extracellular]. MAR10023, no gene assigned.
- acyl-CoA pool [cytosol] <=> acyl-CoA pool [peroxisome]. acyl-CoA pool transport (Cytosol to Peroxisome), no gene assigned.
- TAG-chylomicron pool [cytosol] => TAG-chylomicron pool [extracellular]. TAG-chylomicron pool transport (Cytosol to Extracellular), no gene assigned.
- TAG-chylomicron pool [cytosol] <=> TAG-chylomicron pool [lysosome]. TAG-chylomicron pool transport (Cytosol to Lysosome), no gene assigned.
- 1,2-diacylglycerol-LD-PC pool [cytosol] <=> 1,2-diacylglycerol-LD-PC pool [Golgi apparatus]. 1,2-diacylglycerol-LD-PC pool transport(Cytosol to Golgi apparatus), no gene assigned.
- 1,2-diacylglycerol-LD-PC pool [cytosol] => 1,2-diacylglycerol-LD-PC pool [nucleus]. 1,2-diacylglycerol-LD-PC pool transport(Cytosol to Nucleus), no gene assigned. Closed in the default model.
- 1,2-diacylglycerol-LD-PC pool [cytosol] => 1,2-diacylglycerol-LD-PC pool [extracellular]. 1,2-diacylglycerol-LD-PC pool transport(Cytosol to Extracellular), no gene assigned. Closed in the default model.
- 1,2-diacylglycerol-LD-PI pool [cytosol] => 1,2-diacylglycerol-LD-PI pool [nucleus]. 1,2-diacylglycerol-LD-PI pool transport(Cytosol to Extracellular), no gene assigned. Closed in the default model.
- CDP-diacylglycerol-CL pool [cytosol] <=> CDP-diacylglycerol-CL pool [mitochondria]. CDP-diacylglycerol-CL pool transport(Cytosol to Mitochondria), no gene assigned.
- fatty acid-chylomicron pool [cytosol] => fatty acid-chylomicron pool [extracellular]. fatty acid-chylomicron pool transport(Cytosol to Extracellular), no gene assigned. Closed in the default model.
- fatty acid-VLDL pool [cytosol] => fatty acid-VLDL pool [extracellular]. fatty acid-VLDL pool transport(Cytosol to Extracellular), no gene assigned. Closed in the default model.
- phosphatidate-LD-PI pool [cytosol] => phosphatidate-LD-PI pool [mitochondria]. phosphatidate-LD-PI pool transport(Cytosol to Mitochondria), no gene assigned. Closed in the default model.
- phosphatidate-LD-PI pool [cytosol] <=> phosphatidate-LD-PI pool [endoplasmic reticulum]. phosphatidate-LD-PI pool transport(Cytosol to Endoplasmic reticulum), no gene assigned.
- [protein] [cytosol] <=> [protein] [endoplasmic reticulum]. protein transport (Cytosol to Endoplasmic reticulum), no gene assigned.
- N-formyl-L-glutamate [cytosol] => N-formyl-L-glutamate [extracellular]. N-formyl-L-glutamate transport (Cytosol to Extracellular), no gene assigned. Closed in the default model.
- ATP [cytosol] + H2O [cytosol] + taurodehydrocholic acid [cytosol] => ADP [cytosol] + H+ [cytosol] + Pi [cytosol] + taurodehydrocholic acid [extracellular]. MAR10100, encoded by ABCB11 or ABCC3. PMID 17404808, 19498215. Closed in the default model.
- ATP [cytosol] + H2O [cytosol] + taurohyocholic acid [cytosol] => ADP [cytosol] + H+ [cytosol] + Pi [cytosol] + taurohyocholic acid [extracellular]. MAR10101, encoded by ABCB11 or ABCC3. PMID 17404808, 19498215. Closed in the default model.
- ATP [cytosol] + H2O [cytosol] + glycohyocholic acid [cytosol] => ADP [cytosol] + H+ [cytosol] + Pi [cytosol] + glycohyocholic acid [extracellular]. MAR10102, encoded by ABCB11 or ABCC3. PMID 17404808, 19498215. Closed in the default model.
- ATP [cytosol] + H2O [cytosol] + glycodehydrocholic acid [cytosol] => ADP [cytosol] + H+ [cytosol] + Pi [cytosol] + glycodehydrocholic acid [extracellular]. MAR10109, encoded by ABCB11 or ABCC3. PMID 17404808, 19498215. Closed in the default model.
- ATP [cytosol] + H2O [cytosol] + tauro-omega-muricholic acid [cytosol] => ADP [cytosol] + H+ [cytosol] + Pi [cytosol] + tauro-omega-muricholic acid [extracellular]. MAR10117, encoded by ABCB11 or ABCC3. PMID 17404808, 19498215. Closed in the default model.
- ATP [cytosol] + H2O [cytosol] + glycohyodeoxycholic acid [cytosol] => ADP [cytosol] + H+ [cytosol] + Pi [cytosol] + glycohyodeoxycholic acid [extracellular]. MAR10126, encoded by ABCB11 or ABCC3. PMID 17404808, 19498215. Closed in the default model.
- activation-ppara [nucleus] => activation-ppara [cytosol]. MAR00025, encoded by ME1 or TRIB3 or SULT2A1 or HMGCS1 or G0S2 or SLC27A1 or GLIPR1 or RGL1 or TNFRSF21 or TIAM2 or PLIN2 or NPAS2 or TXNRD1. PMID 12505311, 14999402, 19710929, 17604218, 16476485, 18288277, 16503871, 10529898, 11330046. Closed in the default model.
- activation-ppara [cytosol] => activation-ppara [nucleus]. MAR00030, encoded by PDK4 or ABCB4 or FAS or SREBF1 or SCD or PLTP or SULT2A1 or CBX1 or CPT1A or APOA5 or EHHADH or ACADM or APOA1 or SLC27A1 or HMGCS2 or FADS2 or CD36 or MTTP or PLIN2 or FADS1 or ACSL1 or UGT2B4 or CPT2 or APOA2 or ACOX1 or FABP1 or ABCA1 or PLIN1 or PEX11A or SLC27A4 or GPD1 or ANGPTL4 or FASN or LPL or CIDEA or PNPLA2 or DGAT1 or PDIA2 or CYP4A11 or ACACA. PMID 12505311, 14999402, 19710929, 17604218, 16476485, 18288277, 16503871, 10529898, 11330046. Closed in the default model.
- 7alpha,12alpha-dihydroxycholest-4-en-3-one [endoplasmic reticulum] + ATP [endoplasmic reticulum] + H2O [endoplasmic reticulum] => 7alpha,12alpha-dihydroxycholest-4-en-3-one [cytosol] + ADP [endoplasmic reticulum] + H+ [endoplasmic reticulum] + Pi [endoplasmic reticulum]. MAR01592, no gene assigned. PMID 12543708. Closed in the default model.
- 7alpha,12alpha-dihydroxycholest-4-en-3-one [cytosol] => 7alpha,12alpha-dihydroxycholest-4-en-3-one [endoplasmic reticulum]. MAR01593, no gene assigned. PMID 12543708. Closed in the default model.
- 7alpha,12alpha-dihydroxycholest-4-en-3-one [cytosol] + ATP [cytosol] + H2O [cytosol] => ADP [cytosol] + H+ [cytosol] + Pi [cytosol] + 7alpha,12alpha-dihydroxycholest-4-en-3-one [extracellular]. Transport of 7Alpha, 12Alpha-Dihydroxycholest-4-En-3-One, Active Transport, encoded by ABCB11 or ABCC3 or ABCC11. PMID 19498215. Closed in the default model.
- guanidine [cytosol] => guanidine [extracellular]. MAR09581, encoded by SLC22A3 or SLC22A1. Closed in the default model.
- guanidine [extracellular] + H+ [extracellular] => guanidine [cytosol] + H+ [cytosol]. MAR09582, encoded by SLC47A1 or SLC47A2. Closed in the default model.
- metformin [cytosol] => metformin [extracellular]. MAR09583, encoded by SLC22A2 or SLC22A1. Closed in the default model.
- H+ [extracellular] + metformin [extracellular] => H+ [cytosol] + metformin [cytosol]. MAR09584, encoded by SLC47A1 or SLC47A2. Closed in the default model.
- cholesterol [cytosol] <=> cholesterol [extracellular]. MAR00018, encoded by NPC1L1.
- cholesterol-ester pool [extracellular] => cholesterol-ester pool [lysosome]. MAR00019, encoded by SCARB1. Closed in the default model.
- cholesterol-ester pool [lysosome] => cholesterol-ester pool [endoplasmic reticulum]. MAR03597, no gene assigned.
- cholesterol-ester pool [cytosol] <=> cholesterol-ester pool [endoplasmic reticulum]. MAR00020, no gene assigned.
- glycerol [cytosol] => glycerol [extracellular]. MAR00444, encoded by AQP7 or AQP3 or AQP7B. PMID 9124577. Closed in the default model.
- glycerol [extracellular] + H2O [extracellular] <=> glycerol [cytosol] + H2O [cytosol]. Water And Glycerol Transport by Aqp, encoded by AQP9 or AQP10 or AQP7 or AQP3.
- glycerol [cytosol] <=> glycerol [mitochondria]. MAR00446, no gene assigned. PMID 9124577.
- ATP [cytosol] + H2O [cytosol] + PE-LD pool [cytosol] => ADP [cytosol] + H+ [cytosol] + PE-LD pool [extracellular] + Pi [cytosol]. MAR00469, no gene assigned. PMID 12663868, 16622704, 17404808. Closed in the default model.
- ATP [cytosol] + H2O [cytosol] + PE-LD pool [extracellular] => ADP [cytosol] + H+ [cytosol] + PE-LD pool [cytosol] + Pi [cytosol]. Phosphatidylethanolamine Flippase (EC 3.6.3.1), encoded by ABCB4 or ATP8A1 or ATP10A. PMID 10198212, 10856717, 11353404. Closed in the default model.
- PE-LD pool [cytosol] => PE-LD pool [mitochondria]. MAR08528, no gene assigned. Closed in the default model.
- PE-LD pool [cytosol] => PE-LD pool [endoplasmic reticulum]. MAR00464, no gene assigned. Closed in the default model.
- ATP [cytosol] + H2O [cytosol] + PE-LD pool [cytosol] => ADP [cytosol] + H+ [cytosol] + PE-LD pool [mitochondria] + Pi [cytosol]. Phosphatidylethanolamine Flippase (EC 3.6.3.1), encoded by ATP8A1 or ATP10A. PMID 10198212, 10856717, 11353404. Closed in the default model.
- PE-LD pool [extracellular] <=> PE-LD pool [cytosol]. Phosphatidylethanolamine Transport (EC 2.3.1.12), no gene assigned. PMID 11591435, 12814641, 15599942, 1679347, 7487879, 8188243.
- ATP [endoplasmic reticulum] + cholesterol [endoplasmic reticulum] + H2O [endoplasmic reticulum] => ADP [endoplasmic reticulum] + cholesterol [cytosol] + H+ [endoplasmic reticulum] + Pi [endoplasmic reticulum]. MAR01910, no gene assigned. PMID 15209530. Closed in the default model.
- ATP [cytosol] + cholesterol [cytosol] + H2O [cytosol] => ADP [cytosol] + cholesterol [extracellular] + H+ [cytosol] + Pi [cytosol]. MAR01911, encoded by (ABCG5 and ABCG8) or ABCA1 or ABCG1. PMID 12663868, 16622704, 17404808.
- cholesterol + PAPS => cholesterol-sulfate + H+ + PAP in the cytosol. MAR01919 (EC 2.8.2.2), encoded by SULT2B1 or SULT1A3.
- cholesterol-sulfate [cytosol] => cholesterol-sulfate [endoplasmic reticulum]. MAR07949, no gene assigned. Closed in the default model.
- cholesterol-sulfate [cytosol] => cholesterol-sulfate [extracellular]. Transport of Cholesterol Sulfate, Extracellular Space, within Lipoproteins, no gene assigned. PMID 10998465.
- cholesterol [cytosol] => cholesterol [mitochondria]. MAR01915, no gene assigned. Closed in the default model.
- cholesterol [lysosome] <=> cholesterol [mitochondria]. MAR05046, encoded by STARD3.
- cholesterol [cytosol] <=> cholesterol [lysosome]. MAR01917, encoded by HDLBP or NPC1.
- cholesterol [lysosome] <=> cholesterol [endoplasmic reticulum]. MAR05045, no gene assigned.
- cholesterol [endoplasmic reticulum] => cholesterol [mitochondria]. Cholesterol Intracellular Transport, no gene assigned. PMID 12370263, 12770731. Closed in the default model.
- ATP [endoplasmic reticulum] + cholesterol [endoplasmic reticulum] + H2O [endoplasmic reticulum] => ADP [endoplasmic reticulum] + cholesterol [extracellular] + H+ [endoplasmic reticulum] + Pi [endoplasmic reticulum]. ATP-Binding Cassette (ABC) Tcdb:3.A.1.204.5, encoded by ABCG5 and ABCG8. PMID 15209530. Closed in the default model.
- cholesterol [cytosol] <=> cholesterol [Golgi apparatus]. MAR01916, encoded by HDLBP or NPC1.
- ATP [cytosol] + cholesterol [Golgi apparatus] + H2O [cytosol] => ADP [cytosol] + cholesterol [cytosol] + H+ [cytosol] + Pi [cytosol]. MAR08661, encoded by ABCA1.
- cholesterol [cytosol] => cholesterol [endoplasmic reticulum]. MAR01530, no gene assigned. Closed in the default model.
- fructose [cytosol] <=> fructose [extracellular]. MAR04321, encoded by SLC2A9 or SLC2A11 or SLC2A8 or SLC2A5 or SLC2A2 or SLC2A7. PMID 12750891.
- fructose [extracellular] + Na+ [extracellular] => fructose [cytosol] + Na+ [cytosol]. MAR08872, encoded by SLC5A9. Closed in the default model.
- adenosine [cytosol] + inosine [extracellular] => adenosine [extracellular] + inosine [cytosol]. MAR04844 (EC 2.3.1.85), encoded by FASN. PMID 1550832, 8438778. Closed in the default model.
- adenosine [extracellular] + Na+ [extracellular] => adenosine [cytosol] + Na+ [cytosol]. MAR04845, encoded by SLC28A2 or SLC28A1 or SLC28A3. PMID 12856181, 10772724. Closed in the default model.
- adenosine [cytosol] => adenosine [extracellular]. MAR05032, encoded by SLC29A1 or SLC29A4 or SLC29A2. PMID 12838422, 12006583, 14747464, 16595656, 17187757, 17279066, 7479738. Closed in the default model.
- adenosine [extracellular] + 2 Na+ [extracellular] => adenosine [cytosol] + 2 Na+ [cytosol]. MAR06355, encoded by SLC28A3. PMID 12856181. Closed in the default model.
- adenosine [cytosol] <=> adenosine [mitochondria]. MAR05031, encoded by SLC29A1. PMID 12838422, 12006583, 14747464, 16595656, 17187757, 17279066, 7479738.